One subsystem of KBase model GCF_000016525.1, a genome-scale metabolic model of Methanobrevibacter smithii ATCC 35061: 4 reactions and 3 genes.
The model file names no subsystems; reactions are grouped by the subsystem or pathway that their identifiers have in BiGG, VMH, KEGG or MetaCyc, so a group may be only a fragment of its pathway.

- H2O + 4-(Phosphonooxy)-threonine → Phosphate + 4-Hydroxy-L-threonine in the cytosol. O-Phospho-4-hydroxy-L-threonine phospho-lyase (adding water) (EC 4.2.3.1), encoded by thrC.
- L-Glutamine + Glyceraldehyde3-phosphate + D-Ribulose5-phosphate → 3 H2O + Phosphate + Pyridoxal phosphate + L-Glutamate + H+ in the cytosol. Pyridoxal 5-phosphate synthase, encoded by pdxT or pdxS.
- H2O + O2 + PM → NH3 + H2O2 + Pyridoxal in the cytosol. Pyridoxamine:oxygen oxidoreductase (deaminating) (EC 1.4.3.5), no gene assigned.
- Pyruvate + PM → L-Alanine + Pyridoxal in the cytosol. Pyridoxamine:pyruvate aminotransferase (EC 2.6.1.30), no gene assigned.

Genes: thrC, pdxT, pdxS

Subsystem: Vitamin B6 metabolism